# Nitrogen cycle - Pendulispora brunnea
KEGG pathway pbru01310
Organism: Pendulispora brunnea (Prokaryotes > Bacteria > Myxococcota > Pendulispora)
Projected from a reference pathway through KEGG orthologs, so not all of it need apply to this organism.
Only part of this genome's gene assignments is listed here.
Class: Pathway map

Assimilatory nitrate reduction, nitrate => ammonia (module M00531, complete in this genome):
1) Nitrate => Nitrite. Nitrite + Acceptor + H2O <=> Nitrate + Reduced acceptor (R00798, EC 1.7.99.-). Catalysed by assimilatory nitrate reductase catalytic subunit: LZC95_29385.
2) Nitrite => Ammonia. Ammonia + 3 NAD+ + 2 H2O <=> Nitrite + 3 NADH + 3 H+ (R00787, EC 1.7.1.4). Catalysed by nitrite reductase [NAD(P)H] large subunit: nirB (LZC95_10925). Alternatively: Ammonia + 3 NADP+ + 2 H2O <=> Nitrite + 3 NADPH + 3 H+ (R00789, EC 1.7.1.4). Catalysed by nitrite reductase [NAD(P)H] large subunit: nirB.

Modules complete in this genome:
Assimilatory nitrate reduction, nitrate => ammonia (M00531)
